# Cardiolipin Biosynthesis CL(10:0/i-20:0/i-24:0/a-25:0) (PW184045)

Organism: Homo sapiens
Category: Metabolic

## Description
Cardiolipin (CL) is an important component of the inner mitochondrial membrane where it constitutes about 20% of the total lipid composition. It is essential for the optimal function of numerous enzymes that are involved in mitochondrial energy metabolism (Wikipedia). Cardiolipin biosynthesis occurs mainly in the mitochondria, but there also exists an alternative synthesis route for CDP-diacylglycerol that takes place in the endoplasmic reticulum. This second route may supplement this pathway. All membrane-localized enzymes are coloured dark green in the image. First, dihydroxyacetone phosphate (or glycerone phosphate) from glycolysis is used by the cytosolic enzyme glycerol-3-phosphate dehydrogenase [NAD(+)] to synthesize sn-glycerol 3-phosphate. Second, the mitochondrial outer membrane enzyme glycerol-3-phosphate acyltransferase esterifies an acyl-group to the sn-1 position of sn-glycerol 3-phosphate to form 1-acyl-sn-glycerol 3-phosphate (lysophosphatidic acid or LPA). Third, the enzyme 1-acyl-sn-glycerol-3-phosphate acyltransferase converts LPA into phosphatidic acid (PA or 1,2-diacyl-sn-glycerol 3-phosphate) by esterifying an acyl-group to the sn-2 position of the glycerol backbone. PA is then transferred to the inner mitochondrial membrane to continue cardiolipin synthesis. Fourth, magnesium-dependent phosphatidate cytidylyltransferase catalyzes the conversion of PA into CDP-diacylglycerol. Fifth, CDP-diacylglycerol--glycerol-3-phosphate 3-phosphatidyltransferase synthesizes phosphatidylglycerophosphate (PGP). Sixth, phosphatidylglycerophosphatase and protein-tyrosine phosphatase dephosphorylates PGP to form phosphatidylglycerol (PG). Last, cardiolipin synthase catalyzes the synthesis of cardiolipin by transferring a phosphatidyl group from a second CDP-diacylglycerol to PG. It requires a divalent metal cation cofactor.

## Reactions among these elements
1. Dihydroxyacetone phosphate + NADH => Glycerol 3-phosphate + NAD; enzyme: Glycerol-3-phosphate dehydrogenase [NAD(+)], cytoplasmic (GPD1)
2. Decanoyl-CoA + Glycerol 3-phosphate => Coenzyme A + LysoPA(10:0/0:0); enzyme: Glycerol-3-phosphate acyltransferase (GPAM), glycerol-3-phosphate acyltransferase
3. LysoPA(10:0/0:0) + Isoeicosanoyl-CoA => Coenzyme A + PA(10:0/i-20:0); enzyme: 1-Acyl-sn-glycerol-3-phosphate acyltransferase epsilon

## Proteins
Glycerol-3-phosphate dehydrogenase [NAD(+)], cytoplasmic (GPD1, P21695); 1-Acyl-sn-glycerol-3-phosphate acyltransferase epsilon (AGPAT5, Q9NUQ2); Phosphatidate cytidylyltransferase 2 (CDS2, O95674); CDP-diacylglycerol--glycerol-3-phosphate 3-phosphatidyltransferase, mitochondrial (PGS1, Q32NB8); Phosphatidylglycerophosphatase and protein-tyrosine phosphatase 1 (PTPMT1, Q8WUK0); Cardiolipin synthase (CRLS1, Q9UJA2); Glycerol-3-phosphate acyltransferase

## Genes in the diagram
GPAM

## Metabolites
CDP-DG(i-24:0/a-25:0); Coenzyme A; Cytidine monophosphate; Cytidine triphosphate; Decanoyl-CoA; Dihydroxyacetone phosphate; Glycerol 3-phosphate; Hydrogen Ion; Isoeicosanoyl-CoA; LysoPA(10:0/0:0); NAD; NADH; PA(10:0/i-20:0); PG(16:0/16:0); Phosphate; Pyrophosphate; Water

## References
PMID 16678169, PMID 21173190, PMID 22409430, PMID 18238778, PMID 16460752